PST_pao1_temp_biomass_v3 (gregmedlock/psy_recon): Terpenoid backbone biosynthesis
Organism: an organism or community that the file does not name
4 reactions and 3 genes.
The model file names no subsystems; reactions are grouped by the subsystem or pathway that their identifiers have in BiGG, VMH, KEGG or MetaCyc, so a group may be only a fragment of its pathway.

reaction | equation | compartment | EC | gene rule | PMID
rxn03958_c0: 1-Deoxy-D-xylulose-5-phosphate isomeroreductase | NADP + 2-C-methyl-D-erythritol4-phosphate <=> NADPH + H+ + 1-deoxy-D-xylulose5-phosphate | cytosol | 1.1.1.267 | PSPTO_1540 | -
rxn08352_c0: 1-hydroxy-2-methyl-2-(E)-butenyl 4-diphosphate reductase (dmpp) | NADH + H+ + 1-Hydroxy-2-methyl-2-butenyl 4-diphosphate => H2O + NAD + DMAPP | cytosol | 1.17.1.2 | PSPTO_0809 | -
rxn08756_c0: isopentenyl-diphosphate:NAD+ oxidoreductase | NADH + H+ + 1-Hydroxy-2-methyl-2-butenyl 4-diphosphate => H2O + NAD + Isopentenyldiphosphate | cytosol | 1.17.1.2 | PSPTO_0809 | -
rxn01466_c0: Geranyl-diphosphate:isopentenyl-diphosphate geranyltrans-transferase | Isopentenyldiphosphate + Geranyldiphosphate => PPi + H+ + Farnesyldiphosphate | cytosol | 2.5.1.10 | PSPTO_0699 | -

Genes: PSPTO_0699, PSPTO_1540, PSPTO_0809